Naphthalene degradation in Acinetobacter baumannii ABNIH19
Subsystem of AGORA2 Acinetobacter baumannii ABNIH19, a genome-scale metabolic model of Acinetobacter baumannii ABNIH19, version 2.01. It holds 4 reactions and 2 genes.

- 4-Hydroxymethylsalicylate + 2 H+ + NADH + O2 -> 4-Hydroxymethylcatechol + CO2 + H2O + NAD+ in the cytosol. salicylate,NADH:oxygen oxidoreductase (EC 1.14.13.1), encoded by ABNIH19_RS26040. MetaNetX MNXR74932.
- 2 H+ + m-Cresotic acid + NADH + O2 -> 4-Methylcatechol + CO2 + H2O + NAD+ in the cytosol. salicylate,NADH:oxygen oxidoreductase (EC 1.14.13.1), encoded by ABNIH19_RS26040. MetaNetX MNXR60327.
- Naphthyl-2-methyl-succinic acid + Succinyl-CoA <-> Naphthyl-2-methyl-succinyl-CoA + Succinate in the cytosol. Acetyl-CoA:acetoacetyl-CoA transferase, alpha subunit (EC 2.8.3.8) (EC 2.8.3.-), encoded by ABNIH19_RS36980 and unknown gene. MetaNetX MNXR74912.
- 3-Methylsalicylate + 2 H+ + NADH + O2 -> 3-Methylcatechol + CO2 + H2O + NAD+ in the cytosol. salicylate,NADH:oxygen oxidoreductase (EC 1.14.13.1), encoded by ABNIH19_RS26040. MetaNetX MNXR60320.

Genes: ABNIH19_RS26040, ABNIH19_RS36980